Reactions with no subsystem in Komagataella phaffii GS115 (part 24 of 115)
Subsystem of modelPP_galactosidase (edkerk/pcSecYeastSpecies), a genome-scale metabolic model of Komagataella phaffii GS115. It holds 18090 reactions and 849 genes.

4631. PAS_chr1-3_0250 Misfolding
   PAS_chr1-3_0250_folding => PAS_chr1-3_0250_misfolding  (mitochondrion)

4632. PAS_chr1-3_0250 Misfolding
   PAS_chr1-3_0250_misfolding => PAS_chr1-3_0250_subunit  (mitochondrion)

4633. PAS chr1-3 0251 ERAD misfold sec Kar2p complex
   10 ATP + 10 H2O + PAS_chr1-3_0251 => 10 ADP + 10 Phosphate + 10 H+ + PAS_chr1-3_0251_misf  (endoplasmic reticulum)

4634. PAS_chr1-3_0251_ERAD2B
   PAS_chr1-3_0251_misf => PAS_chr1-3_0251_misf_G1  (endoplasmic reticulum)

4635. PAS_chr1-3_0251_ER no real function3
   PAS_chr1-3_0251_misf_G1 => PAS_chr1-3_0251_misf_G2  (endoplasmic reticulum)

4636. PAS_chr1-3_0251_ER no real function4
   PAS_chr1-3_0251_misf_G2 => PAS_chr1-3_0251_misf_G3  (endoplasmic reticulum)

4637. PAS chr1-3 0251 GPImisfoldII
   PAS_chr1-3_0251_misf_G3 => PAS_chr1-3_0251_misf_G4  (endoplasmic reticulum)

4638. PAS chr1-3 0251 sec Ubc6p Ubc7p Hrd1p Hrd3p Der1p complex
   PAS_chr1-3_0251_misf_G4 => PAS_chr1-3_0251_misf_G5  (endoplasmic reticulum)

4639. PAS_chr1-3_0251_ERADM2_sec_Ubc6p_Ubc7p_Doa10p_complex
   PAS_chr1-3_0251_misf_G4 => PAS_chr1-3_0251_misf_G5  (endoplasmic reticulum)

4640. PAS_chr1-3_0251_cycle_accumulation
   PAS_chr1-3_0251_misf => PAS_chr1-3_0251_misf2  (endoplasmic reticulum)

4641. PAS chr1-3 0251 cycle accumulation sec acc kar2p complex
   100 ATP + 100 H2O + PAS_chr1-3_0251_misf2 => 100 ADP + 100 Phosphate + 100 H+ + PAS_chr1-3_0251_misfolding_acc  (endoplasmic reticulum)

4642. PAS chr1-3 0251 ERAD sec Dsk2p Rad23p Uba1p complex
   PAS_chr1-3_0251_misf_G6 => PAS_chr1-3_0251_misfolding  (cytoplasm)

4643. PAS_chr1-3_0251_degradation_misfolding_c
   PAS_chr1-3_0251_misfolding => PAS_chr1-3_0251_subunit  (cytoplasm)

4644. r_PAS_chr1-3_0251_subunit_degradation
   497 H2O + 497 ATP + PAS_chr1-3_0251_subunit => 497 H+ + 497 Phosphate + 14 L-Glutamine + 23 L-Glutamate + 497 ADP + 8 L-Methionine + 28 L-Serine + 22 L-Alanine + 26 L-Aspartate + 27 Glycine + 13 L-Asparagine + 20 L-Arginine + 11 L-Tryptophan + 19 L-Phenylalanine + 17 L-Lysine + 16 L-Tyrosine + 18 L-Threonine + 2 L-Cysteine + 40 L-Leucine + 13 L-Histidine + 19 L-Valine + 25 L-Proline + 23 L-Isoleucine  (cytoplasm)

4645. PAS_chr1-3_0251_COPII_TransM_ERGL1B_sec_Sec12p_Sar1p_Sec23p_Sec24p_Bet1p_Bos1p_complex Pre budding complex forming for soluble proteins
   H2O + GTP + PAS_chr1-3_0251 => Phosphate + H+ + GDP + PAS_chr1-3_0251_COP_coated  (endoplasmic reticulum)

4646. PAS_chr1-3_0251_COPII_TransM_ERGL1B_sec_Sec12p_Sar1p_Shl23p_Lst1p_Bet1p_Bos1p_complex Pre budding complex forming for soluble proteins
   H2O + GTP + PAS_chr1-3_0251 => Phosphate + H+ + GDP + PAS_chr1-3_0251_COP_coated  (endoplasmic reticulum)

4647. PAS_chr1-3_0251 Mature
   PAS_chr1-3_0251 => PAS_chr1-3_0251_mature  (Golgi)

4648. PAS_chr1-3_0269 folding into m
   PAS_chr1-3_0269_peptide => PAS_chr1-3_0269_folding  (mitochondrion)

4649. PAS_chr1-3_0269 Misfolding
   PAS_chr1-3_0269_folding => PAS_chr1-3_0269_misfolding  (mitochondrion)

4650. PAS_chr1-3_0269 Misfolding
   PAS_chr1-3_0269_misfolding => PAS_chr1-3_0269_subunit  (mitochondrion)

4651. PAS_chr1-3_0271 folding into m
   PAS_chr1-3_0271_peptide => PAS_chr1-3_0271_folding  (mitochondrion)

4652. PAS_chr1-3_0271 Misfolding
   PAS_chr1-3_0271_folding => PAS_chr1-3_0271_misfolding  (mitochondrion)

4653. PAS_chr1-3_0271 Misfolding
   PAS_chr1-3_0271_misfolding => PAS_chr1-3_0271_subunit  (mitochondrion)

4654. PAS chr1-3 0273 ERAD misfold sec Kar2p complex
   10 ATP + 10 H2O + PAS_chr1-3_0273 => 10 ADP + 10 Phosphate + 10 H+ + PAS_chr1-3_0273_misf  (endoplasmic reticulum)

4655. PAS_chr1-3_0273_ERAD2B
   PAS_chr1-3_0273_misf => PAS_chr1-3_0273_misf_G1  (endoplasmic reticulum)

4656. PAS_chr1-3_0273_ER no real function3
   PAS_chr1-3_0273_misf_G1 => PAS_chr1-3_0273_misf_G2  (endoplasmic reticulum)

4657. PAS_chr1-3_0273_ER no real function4
   PAS_chr1-3_0273_misf_G2 => PAS_chr1-3_0273_misf_G3  (endoplasmic reticulum)

4658. PAS chr1-3 0273 GPImisfoldII
   PAS_chr1-3_0273_misf_G3 => PAS_chr1-3_0273_misf_G4  (endoplasmic reticulum)

4659. PAS_chr1-3_0273_Survaliancecplx formation of misfoled protein_Yos9p_Hrd3p_Hrd1p_Usa1p_Der1p
   PAS_chr1-3_0273_misf_G4 => PAS_chr1-3_0273_misf_G5  (endoplasmic reticulum)

4660. PAS_chr1-3_0273_cycle_accumulation
   PAS_chr1-3_0273_misf => PAS_chr1-3_0273_misf2  (endoplasmic reticulum)

4661. PAS chr1-3 0273 cycle accumulation sec acc kar2p complex
   100 ATP + 100 H2O + PAS_chr1-3_0273_misf2 => 100 ADP + 100 Phosphate + 100 H+ + PAS_chr1-3_0273_misfolding_acc  (endoplasmic reticulum)

4662. PAS chr1-3 0273 ERAD sec Dsk2p Rad23p Uba1p complex
   PAS_chr1-3_0273_misf_G6 => PAS_chr1-3_0273_misfolding  (cytoplasm)

4663. PAS_chr1-3_0273_degradation_misfolding_c
   PAS_chr1-3_0273_misfolding => PAS_chr1-3_0273_subunit  (cytoplasm)

4664. r_PAS_chr1-3_0273_subunit_degradation
   475 H2O + 475 ATP + PAS_chr1-3_0273_subunit => 475 H+ + 475 Phosphate + 11 L-Glutamine + 22 L-Glutamate + 475 ADP + 7 L-Methionine + 30 L-Serine + 24 L-Alanine + 22 L-Aspartate + 36 Glycine + 15 L-Asparagine + 21 L-Arginine + 3 L-Tryptophan + 16 L-Phenylalanine + 23 L-Lysine + 8 L-Tyrosine + 19 L-Threonine + 9 L-Cysteine + 28 L-Leucine + 9 L-Histidine + 28 L-Valine + 10 L-Proline + 26 L-Isoleucine  (cytoplasm)

4665. PAS_chr1-3_0273_COPII_TransM_ERGL1B_sec_Sec12p_Sar1p_Sec23p_Sec24p_Bet1p_Bos1p_complex Pre budding complex forming for soluble proteins
   H2O + GTP + PAS_chr1-3_0273 => Phosphate + H+ + GDP + PAS_chr1-3_0273_COP_coated  (endoplasmic reticulum)

4666. PAS_chr1-3_0273_COPII_TransM_ERGL1B_sec_Sec12p_Sar1p_Shl23p_Lst1p_Bet1p_Bos1p_complex Pre budding complex forming for soluble proteins
   H2O + GTP + PAS_chr1-3_0273 => Phosphate + H+ + GDP + PAS_chr1-3_0273_COP_coated  (endoplasmic reticulum)

4667. PAS_chr1-3_0273 Mature
   PAS_chr1-3_0273 => PAS_chr1-3_0273_mature  (Golgi)

4668. PAS_chr1-4_0017_degradation_misfolding_c
   PAS_chr1-4_0017_misfolding => PAS_chr1-4_0017_subunit  (cytoplasm)

4669. r_PAS_chr1-4_0017_subunit_degradation
   747 H2O + 747 ATP + PAS_chr1-4_0017_subunit => 747 H+ + 747 Phosphate + 20 L-Glutamine + 35 L-Glutamate + 747 ADP + 13 L-Methionine + 47 L-Serine + 24 L-Alanine + 47 L-Aspartate + 32 Glycine + 30 L-Asparagine + 28 L-Arginine + 12 L-Tryptophan + 30 L-Phenylalanine + 27 L-Lysine + 29 L-Tyrosine + 26 L-Threonine + 5 L-Cysteine + 47 L-Leucine + 16 L-Histidine + 39 L-Valine + 32 L-Proline + 37 L-Isoleucine  (cytoplasm)

4670. PAS chr1-4 0017 OG M1 M8 GLNG Golgi N linked glycosylation I sec Och1p complex
   2 GDP-D-mannose + PAS_chr1-4_0017_OG_M1_M8 => 2 GDP + PAS_chr1-4_0017_OG_M1_M8_GNG_G1  (Golgi)

4671. PAS chr1-4 0017 OG M1 M8 GLNG Golgi N linked glycosylation II sec MPOLI complex
   3.6 GDP-D-mannose + PAS_chr1-4_0017_OG_M1_M8_GNG_G1 => 3.6 GDP + PAS_chr1-4_0017_OG_M1_M8_GNG_G2  (Golgi)

4672. PAS chr1-4 0017 OG M1 M8 GLNG Golgi N linked glycosylation III sec MPoLII complex
   12 GDP-D-mannose + PAS_chr1-4_0017_OG_M1_M8_GNG_G2 => 12 GDP + PAS_chr1-4_0017_OG_M1_M8_GNG_G3  (Golgi)

4673. PAS chr1-4 0017 OG M1 M8 GLNG Golgi N linked glycosylation II sec Mnn2pA complex
   0.4 GDP-D-mannose + PAS_chr1-4_0017_OG_M1_M8_GNG_G3 => 0.4 GDP + PAS_chr1-4_0017_OG_M1_M8_GNG_G4  (Golgi)

4674. PAS chr1-4 0017 OG M1 M8 GNG G4 GLOG Golgi O linked manosylation I sec KTR complex
   4 GDP-D-mannose + PAS_chr1-4_0017_OG_M1_M8_GNG_G4 => 4 GDP + PAS_chr1-4_0017_OG_M1_M8_GNG_G4_GOG_G1  (Golgi)

4675. PAS_chr1-4_0017_OG_M1_M8_GNG_G4_GOG_G1 Mature
   PAS_chr1-4_0017_OG_M1_M8_GNG_G4_GOG_G1 => PAS_chr1-4_0017_OG_M1_M8_GNG_G4_GOG_G1_mature  (Golgi)

4676. PAS chr1-4 0017 OG M1 M8 GLNG Golgi N linked glycosylation II sec Mnn2pB complex
   0.4 GDP-D-mannose + PAS_chr1-4_0017_OG_M1_M8_GNG_G3 => 0.4 GDP + PAS_chr1-4_0017_OG_M1_M8_GNG_G4  (Golgi)

4677. PAS chr1-4 0017 OG M1 M8 GLNG Golgi N linked glycosylation II sec Mnn2pC complex
   0.4 GDP-D-mannose + PAS_chr1-4_0017_OG_M1_M8_GNG_G3 => 0.4 GDP + PAS_chr1-4_0017_OG_M1_M8_GNG_G4  (Golgi)

4678. PAS_chr1-4_0019 folding into m
   PAS_chr1-4_0019_peptide => PAS_chr1-4_0019_folding  (mitochondrion)

4679. PAS_chr1-4_0019 Misfolding
   PAS_chr1-4_0019_folding => PAS_chr1-4_0019_misfolding  (mitochondrion)

4680. PAS_chr1-4_0019 Misfolding
   PAS_chr1-4_0019_misfolding => PAS_chr1-4_0019_subunit  (mitochondrion)

4681. PAS_chr1-4_0039 folding into m
   PAS_chr1-4_0039_peptide => PAS_chr1-4_0039_folding  (mitochondrion)

4682. PAS_chr1-4_0039 Misfolding
   PAS_chr1-4_0039_folding => PAS_chr1-4_0039_misfolding  (mitochondrion)

4683. PAS_chr1-4_0039 Misfolding
   PAS_chr1-4_0039_misfolding => PAS_chr1-4_0039_subunit  (mitochondrion)

4684. PAS_chr1-4_0050_degradation_misfolding_c
   PAS_chr1-4_0050_misfolding => PAS_chr1-4_0050_subunit  (cytoplasm)

4685. r_PAS_chr1-4_0050_subunit_degradation
   518 H2O + 518 ATP + PAS_chr1-4_0050_subunit => 518 H+ + 518 Phosphate + 16 L-Glutamine + 25 L-Glutamate + 518 ADP + 14 L-Methionine + 23 L-Serine + 19 L-Alanine + 30 L-Aspartate + 18 Glycine + 23 L-Asparagine + 16 L-Arginine + 13 L-Tryptophan + 27 L-Phenylalanine + 30 L-Lysine + 28 L-Tyrosine + 24 L-Threonine + 5 L-Cysteine + 23 L-Leucine + 11 L-Histidine + 21 L-Valine + 15 L-Proline + 19 L-Isoleucine  (cytoplasm)

4686. PAS chr1-4 0050 M8 GLNG Golgi N linked glycosylation I sec Och1p complex
   GDP-D-mannose + PAS_chr1-4_0050_M8 => GDP + PAS_chr1-4_0050_M8_GNG_G1  (Golgi)

4687. PAS chr1-4 0050 M8 GLNG Golgi N linked glycosylation II sec MPOLI complex
   1.8 GDP-D-mannose + PAS_chr1-4_0050_M8_GNG_G1 => 1.8 GDP + PAS_chr1-4_0050_M8_GNG_G2  (Golgi)

4688. PAS chr1-4 0050 M8 GLNG Golgi N linked glycosylation III sec MPoLII complex
   6 GDP-D-mannose + PAS_chr1-4_0050_M8_GNG_G2 => 6 GDP + PAS_chr1-4_0050_M8_GNG_G3  (Golgi)

4689. PAS chr1-4 0050 M8 GLNG Golgi N linked glycosylation II sec Mnn2pA complex
   0.2 GDP-D-mannose + PAS_chr1-4_0050_M8_GNG_G3 => 0.2 GDP + PAS_chr1-4_0050_M8_GNG_G4  (Golgi)

4690. PAS_chr1-4_0050_M8_GNG_G4 Mature
   PAS_chr1-4_0050_M8_GNG_G4 => PAS_chr1-4_0050_M8_GNG_G4_mature  (Golgi)

4691. PAS chr1-4 0050 M8 GLNG Golgi N linked glycosylation II sec Mnn2pB complex
   0.2 GDP-D-mannose + PAS_chr1-4_0050_M8_GNG_G3 => 0.2 GDP + PAS_chr1-4_0050_M8_GNG_G4  (Golgi)

4692. PAS chr1-4 0050 M8 GLNG Golgi N linked glycosylation II sec Mnn2pC complex
   0.2 GDP-D-mannose + PAS_chr1-4_0050_M8_GNG_G3 => 0.2 GDP + PAS_chr1-4_0050_M8_GNG_G4  (Golgi)

4693. PAS_chr1-4_0058 folding into m
   PAS_chr1-4_0058_peptide => PAS_chr1-4_0058_folding  (mitochondrion)

4694. PAS_chr1-4_0058 Misfolding
   PAS_chr1-4_0058_folding => PAS_chr1-4_0058_misfolding  (mitochondrion)

4695. PAS_chr1-4_0058 Misfolding
   PAS_chr1-4_0058_misfolding => PAS_chr1-4_0058_subunit  (mitochondrion)

4696. PAS_chr1-4_0064_degradation_misfolding_c
   PAS_chr1-4_0064_misfolding => PAS_chr1-4_0064_subunit  (cytoplasm)

4697. r_PAS_chr1-4_0064_subunit_degradation
   665 H2O + 665 ATP + PAS_chr1-4_0064_subunit => 665 H+ + 665 Phosphate + 18 L-Glutamine + 30 L-Glutamate + 665 ADP + 9 L-Methionine + 45 L-Serine + 21 L-Alanine + 22 L-Aspartate + 30 Glycine + 20 L-Asparagine + 19 L-Arginine + 6 L-Tryptophan + 26 L-Phenylalanine + 32 L-Lysine + 21 L-Tyrosine + 39 L-Threonine + 10 L-Cysteine + 54 L-Leucine + 11 L-Histidine + 40 L-Valine + 23 L-Proline + 37 L-Isoleucine  (cytoplasm)

4698. PAS chr1-4 0064 GPI G6 M8 GLNG Golgi N linked glycosylation I sec Och1p complex
   GDP-D-mannose + PAS_chr1-4_0064_GPI_G6_M8 => GDP + PAS_chr1-4_0064_GPI_G6_M8_GNG_G1  (Golgi)

4699. PAS chr1-4 0064 GPI G6 M8 GLNG Golgi N linked glycosylation II sec MPOLI complex
   1.8 GDP-D-mannose + PAS_chr1-4_0064_GPI_G6_M8_GNG_G1 => 1.8 GDP + PAS_chr1-4_0064_GPI_G6_M8_GNG_G2  (Golgi)

4700. PAS chr1-4 0064 GPI G6 M8 GLNG Golgi N linked glycosylation III sec MPoLII complex
   6 GDP-D-mannose + PAS_chr1-4_0064_GPI_G6_M8_GNG_G2 => 6 GDP + PAS_chr1-4_0064_GPI_G6_M8_GNG_G3  (Golgi)

4701. PAS chr1-4 0064 GPI G6 M8 GLNG Golgi N linked glycosylation II sec Mnn2pA complex
   0.2 GDP-D-mannose + PAS_chr1-4_0064_GPI_G6_M8_GNG_G3 => 0.2 GDP + PAS_chr1-4_0064_GPI_G6_M8_GNG_G4  (Golgi)

4702. PAS_chr1-4_0064_GPI_G6_M8_GNG_G4 Mature
   PAS_chr1-4_0064_GPI_G6_M8_GNG_G4 => PAS_chr1-4_0064_GPI_G6_M8_GNG_G4_mature  (Golgi)

4703. PAS chr1-4 0064 GPI G6 M8 GLNG Golgi N linked glycosylation II sec Mnn2pB complex
   0.2 GDP-D-mannose + PAS_chr1-4_0064_GPI_G6_M8_GNG_G3 => 0.2 GDP + PAS_chr1-4_0064_GPI_G6_M8_GNG_G4  (Golgi)

4704. PAS chr1-4 0064 GPI G6 M8 GLNG Golgi N linked glycosylation II sec Mnn2pC complex
   0.2 GDP-D-mannose + PAS_chr1-4_0064_GPI_G6_M8_GNG_G3 => 0.2 GDP + PAS_chr1-4_0064_GPI_G6_M8_GNG_G4  (Golgi)

4705. PAS_chr1-4_0064_GPI_G6_M8_GNG_G4_mature_GLER3_final demand
   PAS_chr1-4_0064_mature => PAS_chr1-4_0064_folding  (endoplasmic reticulum)

4706. PAS_chr1-4_0071 folding into m
   PAS_chr1-4_0071_peptide => PAS_chr1-4_0071_folding  (mitochondrion)

4707. PAS_chr1-4_0071 Misfolding
   PAS_chr1-4_0071_folding => PAS_chr1-4_0071_misfolding  (mitochondrion)

4708. PAS_chr1-4_0071 Misfolding
   PAS_chr1-4_0071_misfolding => PAS_chr1-4_0071_subunit  (mitochondrion)

4709. PAS_chr1-4_0080_degradation_misfolding_c
   PAS_chr1-4_0080_misfolding => PAS_chr1-4_0080_subunit  (cytoplasm)

4710. r_PAS_chr1-4_0080_subunit_degradation
   816 H2O + 816 ATP + PAS_chr1-4_0080_subunit => 816 H+ + 816 Phosphate + 20 L-Glutamine + 38 L-Glutamate + 816 ADP + 15 L-Methionine + 36 L-Serine + 33 L-Alanine + 37 L-Aspartate + 35 Glycine + 32 L-Asparagine + 33 L-Arginine + 9 L-Tryptophan + 39 L-Phenylalanine + 40 L-Lysine + 29 L-Tyrosine + 37 L-Threonine + 14 L-Cysteine + 52 L-Leucine + 19 L-Histidine + 55 L-Valine + 25 L-Proline + 31 L-Isoleucine  (cytoplasm)

4711. PAS chr1-4 0080 M8 GLNG Golgi N linked glycosylation I sec Och1p complex
   GDP-D-mannose + PAS_chr1-4_0080_M8 => GDP + PAS_chr1-4_0080_M8_GNG_G1  (Golgi)

4712. PAS chr1-4 0080 M8 GLNG Golgi N linked glycosylation II sec MPOLI complex
   1.8 GDP-D-mannose + PAS_chr1-4_0080_M8_GNG_G1 => 1.8 GDP + PAS_chr1-4_0080_M8_GNG_G2  (Golgi)

4713. PAS chr1-4 0080 M8 GLNG Golgi N linked glycosylation III sec MPoLII complex
   6 GDP-D-mannose + PAS_chr1-4_0080_M8_GNG_G2 => 6 GDP + PAS_chr1-4_0080_M8_GNG_G3  (Golgi)

4714. PAS chr1-4 0080 M8 GLNG Golgi N linked glycosylation II sec Mnn2pA complex
   0.2 GDP-D-mannose + PAS_chr1-4_0080_M8_GNG_G3 => 0.2 GDP + PAS_chr1-4_0080_M8_GNG_G4  (Golgi)

4715. PAS_chr1-4_0080_M8_GNG_G4 Mature
   PAS_chr1-4_0080_M8_GNG_G4 => PAS_chr1-4_0080_M8_GNG_G4_mature  (Golgi)

4716. PAS chr1-4 0080 M8 GLNG Golgi N linked glycosylation II sec Mnn2pB complex
   0.2 GDP-D-mannose + PAS_chr1-4_0080_M8_GNG_G3 => 0.2 GDP + PAS_chr1-4_0080_M8_GNG_G4  (Golgi)

4717. PAS chr1-4 0080 M8 GLNG Golgi N linked glycosylation II sec Mnn2pC complex
   0.2 GDP-D-mannose + PAS_chr1-4_0080_M8_GNG_G3 => 0.2 GDP + PAS_chr1-4_0080_M8_GNG_G4  (Golgi)

4718. PAS_chr1-4_0080_M8_GNG_G4_mature_GLER3_final demand
   PAS_chr1-4_0080_mature => PAS_chr1-4_0080_folding  (endoplasmic reticulum)

4719. PAS_chr1-4_0090_degradation_misfolding_c
   PAS_chr1-4_0090_misfolding => PAS_chr1-4_0090_subunit  (cytoplasm)

4720. r_PAS_chr1-4_0090_subunit_degradation
   783 H2O + 783 ATP + PAS_chr1-4_0090_subunit => 783 H+ + 783 Phosphate + 11 L-Glutamine + 34 L-Glutamate + 783 ADP + 22 L-Methionine + 41 L-Serine + 47 L-Alanine + 19 L-Aspartate + 38 Glycine + 25 L-Asparagine + 21 L-Arginine + 10 L-Tryptophan + 35 L-Phenylalanine + 26 L-Lysine + 32 L-Tyrosine + 32 L-Threonine + 12 L-Cysteine + 70 L-Leucine + 4 L-Histidine + 40 L-Valine + 42 L-Proline + 43 L-Isoleucine  (cytoplasm)

4721. PAS chr1-4 0090 OG M1 M8 GLNG Golgi N linked glycosylation I sec Och1p complex
   GDP-D-mannose + PAS_chr1-4_0090_OG_M1_M8 => GDP + PAS_chr1-4_0090_OG_M1_M8_GNG_G1  (Golgi)

4722. PAS chr1-4 0090 OG M1 M8 GLNG Golgi N linked glycosylation II sec MPOLI complex
   1.8 GDP-D-mannose + PAS_chr1-4_0090_OG_M1_M8_GNG_G1 => 1.8 GDP + PAS_chr1-4_0090_OG_M1_M8_GNG_G2  (Golgi)

4723. PAS chr1-4 0090 OG M1 M8 GLNG Golgi N linked glycosylation III sec MPoLII complex
   6 GDP-D-mannose + PAS_chr1-4_0090_OG_M1_M8_GNG_G2 => 6 GDP + PAS_chr1-4_0090_OG_M1_M8_GNG_G3  (Golgi)

4724. PAS chr1-4 0090 OG M1 M8 GLNG Golgi N linked glycosylation II sec Mnn2pA complex
   0.2 GDP-D-mannose + PAS_chr1-4_0090_OG_M1_M8_GNG_G3 => 0.2 GDP + PAS_chr1-4_0090_OG_M1_M8_GNG_G4  (Golgi)

4725. PAS chr1-4 0090 OG M1 M8 GNG G4 GLOG Golgi O linked manosylation I sec KTR complex
   4 GDP-D-mannose + PAS_chr1-4_0090_OG_M1_M8_GNG_G4 => 4 GDP + PAS_chr1-4_0090_OG_M1_M8_GNG_G4_GOG_G1  (Golgi)

4726. PAS_chr1-4_0090_OG_M1_M8_GNG_G4_GOG_G1 Mature
   PAS_chr1-4_0090_OG_M1_M8_GNG_G4_GOG_G1 => PAS_chr1-4_0090_OG_M1_M8_GNG_G4_GOG_G1_mature  (Golgi)

4727. PAS chr1-4 0090 OG M1 M8 GLNG Golgi N linked glycosylation II sec Mnn2pB complex
   0.2 GDP-D-mannose + PAS_chr1-4_0090_OG_M1_M8_GNG_G3 => 0.2 GDP + PAS_chr1-4_0090_OG_M1_M8_GNG_G4  (Golgi)

4728. PAS chr1-4 0090 OG M1 M8 GLNG Golgi N linked glycosylation II sec Mnn2pC complex
   0.2 GDP-D-mannose + PAS_chr1-4_0090_OG_M1_M8_GNG_G3 => 0.2 GDP + PAS_chr1-4_0090_OG_M1_M8_GNG_G4  (Golgi)

4729. PAS_chr1-4_0093_degradation_misfolding_c
   PAS_chr1-4_0093_misfolding => PAS_chr1-4_0093_subunit  (cytoplasm)

4730. r_PAS_chr1-4_0093_subunit_degradation
   1129 H2O + 1129 ATP + PAS_chr1-4_0093_subunit => 1129 H+ + 1129 Phosphate + 29 L-Glutamine + 44 L-Glutamate + 1129 ADP + 19 L-Methionine + 68 L-Serine + 25 L-Alanine + 44 L-Aspartate + 42 Glycine + 59 L-Asparagine + 28 L-Arginine + 20 L-Tryptophan + 57 L-Phenylalanine + 59 L-Lysine + 34 L-Tyrosine + 42 L-Threonine + 7 L-Cysteine + 113 L-Leucine + 21 L-Histidine + 61 L-Valine + 23 L-Proline + 75 L-Isoleucine  (cytoplasm)

4731. PAS chr1-4 0093 M8 GLNG Golgi N linked glycosylation I sec Och1p complex
   3 GDP-D-mannose + PAS_chr1-4_0093_M8 => 3 GDP + PAS_chr1-4_0093_M8_GNG_G1  (Golgi)

4732. PAS chr1-4 0093 M8 GLNG Golgi N linked glycosylation II sec MPOLI complex
   5.4 GDP-D-mannose + PAS_chr1-4_0093_M8_GNG_G1 => 5.4 GDP + PAS_chr1-4_0093_M8_GNG_G2  (Golgi)

4733. PAS chr1-4 0093 M8 GLNG Golgi N linked glycosylation III sec MPoLII complex
   18 GDP-D-mannose + PAS_chr1-4_0093_M8_GNG_G2 => 18 GDP + PAS_chr1-4_0093_M8_GNG_G3  (Golgi)

4734. PAS chr1-4 0093 M8 GLNG Golgi N linked glycosylation II sec Mnn2pA complex
   0.6 GDP-D-mannose + PAS_chr1-4_0093_M8_GNG_G3 => 0.6 GDP + PAS_chr1-4_0093_M8_GNG_G4  (Golgi)

4735. PAS_chr1-4_0093_M8_GNG_G4 Mature
   PAS_chr1-4_0093_M8_GNG_G4 => PAS_chr1-4_0093_M8_GNG_G4_mature  (Golgi)

4736. PAS chr1-4 0093 M8 GLNG Golgi N linked glycosylation II sec Mnn2pB complex
   0.6 GDP-D-mannose + PAS_chr1-4_0093_M8_GNG_G3 => 0.6 GDP + PAS_chr1-4_0093_M8_GNG_G4  (Golgi)

4737. PAS chr1-4 0093 M8 GLNG Golgi N linked glycosylation II sec Mnn2pC complex
   0.6 GDP-D-mannose + PAS_chr1-4_0093_M8_GNG_G3 => 0.6 GDP + PAS_chr1-4_0093_M8_GNG_G4  (Golgi)

4738. PAS_chr1-4_0104 folding into m
   PAS_chr1-4_0104_peptide => PAS_chr1-4_0104_folding  (mitochondrion)

4739. PAS_chr1-4_0104 Misfolding
   PAS_chr1-4_0104_folding => PAS_chr1-4_0104_misfolding  (mitochondrion)

4740. PAS_chr1-4_0104 Misfolding
   PAS_chr1-4_0104_misfolding => PAS_chr1-4_0104_subunit  (mitochondrion)

4741. PAS_chr1-4_0124 folding into m
   PAS_chr1-4_0124_peptide => PAS_chr1-4_0124_folding  (mitochondrion)

4742. PAS_chr1-4_0124 Misfolding
   PAS_chr1-4_0124_folding => PAS_chr1-4_0124_misfolding  (mitochondrion)

4743. PAS_chr1-4_0124 Misfolding
   PAS_chr1-4_0124_misfolding => PAS_chr1-4_0124_subunit  (mitochondrion)

4744. PAS_chr1-4_0149_degradation_misfolding_c
   PAS_chr1-4_0149_misfolding => PAS_chr1-4_0149_subunit  (cytoplasm)

4745. r_PAS_chr1-4_0149_subunit_degradation
   413 H2O + 413 ATP + PAS_chr1-4_0149_subunit => 413 H+ + 413 Phosphate + 12 L-Glutamine + 20 L-Glutamate + 413 ADP + 6 L-Methionine + 37 L-Serine + 19 L-Alanine + 13 L-Aspartate + 22 Glycine + 8 L-Asparagine + 10 L-Arginine + 19 L-Phenylalanine + 24 L-Lysine + 16 L-Tyrosine + 14 L-Threonine + 7 L-Cysteine + 22 L-Leucine + 4 L-Histidine + 23 L-Valine + 13 L-Proline + 30 L-Isoleucine  (cytoplasm)

4746. PAS chr1-4 0149 OG M1 GLOG Golgi O linked manosylation I sec KTR complex
   8 GDP-D-mannose + PAS_chr1-4_0149_OG_M1 => 8 GDP + PAS_chr1-4_0149_OG_M1_GOG_G1  (Golgi)

4747. PAS_chr1-4_0149_OG_M1_GOG_G1 Mature
   PAS_chr1-4_0149_OG_M1_GOG_G1 => PAS_chr1-4_0149_OG_M1_GOG_G1_mature  (Golgi)

4748. PAS chr1-4 0187 ERAD misfold sec Kar2p complex
   4 ATP + 4 H2O + PAS_chr1-4_0187 => 4 ADP + 4 Phosphate + 4 H+ + PAS_chr1-4_0187_misf  (endoplasmic reticulum)

4749. PAS_chr1-4_0187_ERAD2B
   PAS_chr1-4_0187_misf => PAS_chr1-4_0187_misf_G1  (endoplasmic reticulum)

4750. PAS_chr1-4_0187_ER no real function3
   PAS_chr1-4_0187_misf_G1 => PAS_chr1-4_0187_misf_G2  (endoplasmic reticulum)

4751. PAS_chr1-4_0187_ER no real function4
   PAS_chr1-4_0187_misf_G2 => PAS_chr1-4_0187_misf_G3  (endoplasmic reticulum)

4752. PAS chr1-4 0187 GPImisfoldII
   PAS_chr1-4_0187_misf_G3 => PAS_chr1-4_0187_misf_G4  (endoplasmic reticulum)

4753. PAS chr1-4 0187 sec Ubc6p Ubc7p Hrd1p Hrd3p Der1p complex
   PAS_chr1-4_0187_misf_G4 => PAS_chr1-4_0187_misf_G5  (endoplasmic reticulum)

4754. PAS_chr1-4_0187_ERADM2_sec_Ubc6p_Ubc7p_Doa10p_complex
   PAS_chr1-4_0187_misf_G4 => PAS_chr1-4_0187_misf_G5  (endoplasmic reticulum)

4755. PAS_chr1-4_0187_cycle_accumulation
   PAS_chr1-4_0187_misf => PAS_chr1-4_0187_misf2  (endoplasmic reticulum)

4756. PAS chr1-4 0187 cycle accumulation sec acc kar2p complex
   40 ATP + 40 H2O + PAS_chr1-4_0187_misf2 => 40 ADP + 40 Phosphate + 40 H+ + PAS_chr1-4_0187_misfolding_acc  (endoplasmic reticulum)

4757. PAS chr1-4 0187 ERAD sec Dsk2p Rad23p Uba1p complex
   PAS_chr1-4_0187_misf_G6 => PAS_chr1-4_0187_misfolding  (cytoplasm)

4758. PAS_chr1-4_0187_degradation_misfolding_c
   PAS_chr1-4_0187_misfolding => PAS_chr1-4_0187_subunit  (cytoplasm)

4759. r_PAS_chr1-4_0187_subunit_degradation
   195 H2O + 195 ATP + PAS_chr1-4_0187_subunit => 195 H+ + 195 Phosphate + 2 L-Glutamine + 6 L-Glutamate + 195 ADP + 4 L-Methionine + 7 L-Serine + 5 L-Alanine + 11 L-Aspartate + 11 Glycine + 8 L-Asparagine + 8 L-Arginine + 2 L-Tryptophan + 3 L-Phenylalanine + 13 L-Lysine + 7 L-Tyrosine + 9 L-Threonine + 22 L-Leucine + 3 L-Histidine + 17 L-Valine + 6 L-Proline + 7 L-Isoleucine  (cytoplasm)

4760. PAS_chr1-4_0187_COPII_TransM_ERGL1B_sec_Sec12p_Sar1p_Sec23p_Sec24p_Bet1p_Bos1p_complex Pre budding complex forming for soluble proteins
   H2O + GTP + PAS_chr1-4_0187 => Phosphate + H+ + GDP + PAS_chr1-4_0187_COP_coated  (endoplasmic reticulum)

4761. PAS_chr1-4_0187_COPII_TransM_ERGL1B_sec_Sec12p_Sar1p_Shl23p_Lst1p_Bet1p_Bos1p_complex Pre budding complex forming for soluble proteins
   H2O + GTP + PAS_chr1-4_0187 => Phosphate + H+ + GDP + PAS_chr1-4_0187_COP_coated  (endoplasmic reticulum)

4762. PAS_chr1-4_0187 Mature
   PAS_chr1-4_0187 => PAS_chr1-4_0187_mature  (Golgi)

4763. PAS_chr1-4_0194_degradation_misfolding_c
   PAS_chr1-4_0194_misfolding => PAS_chr1-4_0194_subunit  (cytoplasm)

4764. r_PAS_chr1-4_0194_subunit_degradation
   750 H2O + 750 ATP + PAS_chr1-4_0194_subunit => 750 H+ + 750 Phosphate + 16 L-Glutamine + 25 L-Glutamate + 750 ADP + 17 L-Methionine + 46 L-Serine + 48 L-Alanine + 18 L-Aspartate + 50 Glycine + 16 L-Asparagine + 21 L-Arginine + 10 L-Tryptophan + 44 L-Phenylalanine + 17 L-Lysine + 27 L-Tyrosine + 27 L-Threonine + 10 L-Cysteine + 60 L-Leucine + 8 L-Histidine + 35 L-Valine + 34 L-Proline + 49 L-Isoleucine  (cytoplasm)

4765. PAS chr1-4 0194 M8 GLNG Golgi N linked glycosylation I sec Och1p complex
   GDP-D-mannose + PAS_chr1-4_0194_M8 => GDP + PAS_chr1-4_0194_M8_GNG_G1  (Golgi)

4766. PAS chr1-4 0194 M8 GLNG Golgi N linked glycosylation II sec MPOLI complex
   1.8 GDP-D-mannose + PAS_chr1-4_0194_M8_GNG_G1 => 1.8 GDP + PAS_chr1-4_0194_M8_GNG_G2  (Golgi)

4767. PAS chr1-4 0194 M8 GLNG Golgi N linked glycosylation III sec MPoLII complex
   6 GDP-D-mannose + PAS_chr1-4_0194_M8_GNG_G2 => 6 GDP + PAS_chr1-4_0194_M8_GNG_G3  (Golgi)

4768. PAS chr1-4 0194 M8 GLNG Golgi N linked glycosylation II sec Mnn2pA complex
   0.2 GDP-D-mannose + PAS_chr1-4_0194_M8_GNG_G3 => 0.2 GDP + PAS_chr1-4_0194_M8_GNG_G4  (Golgi)

4769. PAS_chr1-4_0194_M8_GNG_G4 Mature
   PAS_chr1-4_0194_M8_GNG_G4 => PAS_chr1-4_0194_M8_GNG_G4_mature  (Golgi)

4770. PAS chr1-4 0194 M8 GLNG Golgi N linked glycosylation II sec Mnn2pB complex
   0.2 GDP-D-mannose + PAS_chr1-4_0194_M8_GNG_G3 => 0.2 GDP + PAS_chr1-4_0194_M8_GNG_G4  (Golgi)

4771. PAS chr1-4 0194 M8 GLNG Golgi N linked glycosylation II sec Mnn2pC complex
   0.2 GDP-D-mannose + PAS_chr1-4_0194_M8_GNG_G3 => 0.2 GDP + PAS_chr1-4_0194_M8_GNG_G4  (Golgi)

4772. PAS_chr1-4_0207 folding into m
   PAS_chr1-4_0207_peptide => PAS_chr1-4_0207_folding  (mitochondrion)

4773. PAS_chr1-4_0207 Misfolding
   PAS_chr1-4_0207_folding => PAS_chr1-4_0207_misfolding  (mitochondrion)

4774. PAS_chr1-4_0207 Misfolding
   PAS_chr1-4_0207_misfolding => PAS_chr1-4_0207_subunit  (mitochondrion)

4775. PAS_chr1-4_0212 folding into n
   PAS_chr1-4_0212_peptide => PAS_chr1-4_0212_folding  (nucleus)

4776. PAS_chr1-4_0212 Misfolding
   PAS_chr1-4_0212_folding => PAS_chr1-4_0212_misfolding  (nucleus)

4777. PAS_chr1-4_0212 Misfolding
   PAS_chr1-4_0212_misfolding => PAS_chr1-4_0212_subunit  (nucleus)

4778. PAS_chr1-4_0215 folding into m
   PAS_chr1-4_0215_peptide => PAS_chr1-4_0215_folding  (mitochondrion)

4779. PAS_chr1-4_0215 Misfolding
   PAS_chr1-4_0215_folding => PAS_chr1-4_0215_misfolding  (mitochondrion)

4780. PAS_chr1-4_0215 Misfolding
   PAS_chr1-4_0215_misfolding => PAS_chr1-4_0215_subunit  (mitochondrion)

4781. PAS_chr1-4_0233_degradation_misfolding_c
   PAS_chr1-4_0233_misfolding => PAS_chr1-4_0233_subunit  (cytoplasm)

4782. r_PAS_chr1-4_0233_subunit_degradation
   1402 H2O + 1402 ATP + PAS_chr1-4_0233_subunit => 1402 H+ + 1402 Phosphate + 48 L-Glutamine + 56 L-Glutamate + 1402 ADP + 28 L-Methionine + 93 L-Serine + 58 L-Alanine + 62 L-Aspartate + 55 Glycine + 45 L-Asparagine + 49 L-Arginine + 12 L-Tryptophan + 49 L-Phenylalanine + 57 L-Lysine + 35 L-Tyrosine + 72 L-Threonine + 19 L-Cysteine + 123 L-Leucine + 22 L-Histidine + 81 L-Valine + 32 L-Proline + 84 L-Isoleucine  (cytoplasm)

4783. PAS chr1-4 0233 M8 GLNG Golgi N linked glycosylation I sec Och1p complex
   2 GDP-D-mannose + PAS_chr1-4_0233_M8 => 2 GDP + PAS_chr1-4_0233_M8_GNG_G1  (Golgi)

4784. PAS chr1-4 0233 M8 GLNG Golgi N linked glycosylation II sec MPOLI complex
   3.6 GDP-D-mannose + PAS_chr1-4_0233_M8_GNG_G1 => 3.6 GDP + PAS_chr1-4_0233_M8_GNG_G2  (Golgi)

4785. PAS chr1-4 0233 M8 GLNG Golgi N linked glycosylation III sec MPoLII complex
   12 GDP-D-mannose + PAS_chr1-4_0233_M8_GNG_G2 => 12 GDP + PAS_chr1-4_0233_M8_GNG_G3  (Golgi)

4786. PAS chr1-4 0233 M8 GLNG Golgi N linked glycosylation II sec Mnn2pA complex
   0.4 GDP-D-mannose + PAS_chr1-4_0233_M8_GNG_G3 => 0.4 GDP + PAS_chr1-4_0233_M8_GNG_G4  (Golgi)

4787. PAS_chr1-4_0233_M8_GNG_G4 Mature
   PAS_chr1-4_0233_M8_GNG_G4 => PAS_chr1-4_0233_M8_GNG_G4_mature  (Golgi)

4788. PAS chr1-4 0233 M8 GLNG Golgi N linked glycosylation II sec Mnn2pB complex
   0.4 GDP-D-mannose + PAS_chr1-4_0233_M8_GNG_G3 => 0.4 GDP + PAS_chr1-4_0233_M8_GNG_G4  (Golgi)

4789. PAS chr1-4 0233 M8 GLNG Golgi N linked glycosylation II sec Mnn2pC complex
   0.4 GDP-D-mannose + PAS_chr1-4_0233_M8_GNG_G3 => 0.4 GDP + PAS_chr1-4_0233_M8_GNG_G4  (Golgi)

4790. PAS_chr1-4_0243 folding into m
   PAS_chr1-4_0243_peptide => PAS_chr1-4_0243_folding  (mitochondrion)

4791. PAS_chr1-4_0243 Misfolding
   PAS_chr1-4_0243_folding => PAS_chr1-4_0243_misfolding  (mitochondrion)

4792. PAS_chr1-4_0243 Misfolding
   PAS_chr1-4_0243_misfolding => PAS_chr1-4_0243_subunit  (mitochondrion)

4793. PAS_chr1-4_0247 folding into n
   PAS_chr1-4_0247_peptide => PAS_chr1-4_0247_folding  (nucleus)

4794. PAS_chr1-4_0247 Misfolding
   PAS_chr1-4_0247_folding => PAS_chr1-4_0247_misfolding  (nucleus)

4795. PAS_chr1-4_0247 Misfolding
   PAS_chr1-4_0247_misfolding => PAS_chr1-4_0247_subunit  (nucleus)

4796. PAS_chr1-4_0254 folding into m
   PAS_chr1-4_0254_peptide => PAS_chr1-4_0254_folding  (mitochondrion)

4797. PAS_chr1-4_0254 Misfolding
   PAS_chr1-4_0254_folding => PAS_chr1-4_0254_misfolding  (mitochondrion)

4798. PAS_chr1-4_0254 Misfolding
   PAS_chr1-4_0254_misfolding => PAS_chr1-4_0254_subunit  (mitochondrion)

4799. PAS_chr1-4_0274_degradation_misfolding_c
   PAS_chr1-4_0274_misfolding => PAS_chr1-4_0274_subunit  (cytoplasm)

4800. r_PAS_chr1-4_0274_subunit_degradation
   167 H2O + 167 ATP + PAS_chr1-4_0274_subunit => 167 H+ + 167 Phosphate + 5 L-Glutamine + 9 L-Glutamate + 167 ADP + 4 L-Methionine + 9 L-Serine + 7 L-Alanine + 9 L-Aspartate + 8 Glycine + 9 L-Asparagine + 17 L-Arginine + 3 L-Tryptophan + 2 L-Phenylalanine + 9 L-Lysine + 6 L-Tyrosine + 8 L-Threonine + 4 L-Leucine + 2 L-Histidine + 5 L-Valine + 6 L-Proline + 8 L-Isoleucine  (cytoplasm)

4801. PAS chr1-4 0274 OG M1 M8 GLNG Golgi N linked glycosylation I sec Och1p complex
   GDP-D-mannose + PAS_chr1-4_0274_OG_M1_M8 => GDP + PAS_chr1-4_0274_OG_M1_M8_GNG_G1  (Golgi)

4802. PAS chr1-4 0274 OG M1 M8 GLNG Golgi N linked glycosylation II sec MPOLI complex
   1.8 GDP-D-mannose + PAS_chr1-4_0274_OG_M1_M8_GNG_G1 => 1.8 GDP + PAS_chr1-4_0274_OG_M1_M8_GNG_G2  (Golgi)

4803. PAS chr1-4 0274 OG M1 M8 GLNG Golgi N linked glycosylation III sec MPoLII complex
   6 GDP-D-mannose + PAS_chr1-4_0274_OG_M1_M8_GNG_G2 => 6 GDP + PAS_chr1-4_0274_OG_M1_M8_GNG_G3  (Golgi)

4804. PAS chr1-4 0274 OG M1 M8 GLNG Golgi N linked glycosylation II sec Mnn2pA complex
   0.2 GDP-D-mannose + PAS_chr1-4_0274_OG_M1_M8_GNG_G3 => 0.2 GDP + PAS_chr1-4_0274_OG_M1_M8_GNG_G4  (Golgi)

4805. PAS chr1-4 0274 OG M1 M8 GNG G4 GLOG Golgi O linked manosylation I sec KTR complex
   2 GDP-D-mannose + PAS_chr1-4_0274_OG_M1_M8_GNG_G4 => 2 GDP + PAS_chr1-4_0274_OG_M1_M8_GNG_G4_GOG_G1  (Golgi)

4806. PAS_chr1-4_0274_OG_M1_M8_GNG_G4_GOG_G1 Mature
   PAS_chr1-4_0274_OG_M1_M8_GNG_G4_GOG_G1 => PAS_chr1-4_0274_OG_M1_M8_GNG_G4_GOG_G1_mature  (Golgi)

4807. PAS chr1-4 0274 OG M1 M8 GLNG Golgi N linked glycosylation II sec Mnn2pB complex
   0.2 GDP-D-mannose + PAS_chr1-4_0274_OG_M1_M8_GNG_G3 => 0.2 GDP + PAS_chr1-4_0274_OG_M1_M8_GNG_G4  (Golgi)

4808. PAS chr1-4 0274 OG M1 M8 GLNG Golgi N linked glycosylation II sec Mnn2pC complex
   0.2 GDP-D-mannose + PAS_chr1-4_0274_OG_M1_M8_GNG_G3 => 0.2 GDP + PAS_chr1-4_0274_OG_M1_M8_GNG_G4  (Golgi)

4809. PAS_chr1-4_0287 folding into n
   PAS_chr1-4_0287_peptide => PAS_chr1-4_0287_folding  (nucleus)

4810. PAS_chr1-4_0287 Misfolding
   PAS_chr1-4_0287_folding => PAS_chr1-4_0287_misfolding  (nucleus)

4811. PAS_chr1-4_0287 Misfolding
   PAS_chr1-4_0287_misfolding => PAS_chr1-4_0287_subunit  (nucleus)

4812. PAS_chr1-4_0299 folding into m
   PAS_chr1-4_0299_peptide => PAS_chr1-4_0299_folding  (mitochondrion)

4813. PAS_chr1-4_0299 Misfolding
   PAS_chr1-4_0299_folding => PAS_chr1-4_0299_misfolding  (mitochondrion)

4814. PAS_chr1-4_0299 Misfolding
   PAS_chr1-4_0299_misfolding => PAS_chr1-4_0299_subunit  (mitochondrion)

4815. PAS_chr1-4_0304 folding into p
   PAS_chr1-4_0304_peptide => PAS_chr1-4_0304_folding  (peroxisome)

4816. PAS_chr1-4_0304 Misfolding
   PAS_chr1-4_0304_folding => PAS_chr1-4_0304_misfolding  (peroxisome)

4817. PAS_chr1-4_0304 Misfolding
   PAS_chr1-4_0304_misfolding => PAS_chr1-4_0304_subunit  (peroxisome)

4818. PAS_chr1-4_0313 folding into m
   PAS_chr1-4_0313_peptide => PAS_chr1-4_0313_folding  (mitochondrion)

4819. PAS_chr1-4_0313 Misfolding
   PAS_chr1-4_0313_folding => PAS_chr1-4_0313_misfolding  (mitochondrion)

4820. PAS_chr1-4_0313 Misfolding
   PAS_chr1-4_0313_misfolding => PAS_chr1-4_0313_subunit  (mitochondrion)

4821. PAS_chr1-4_0324 folding into n
   PAS_chr1-4_0324_peptide => PAS_chr1-4_0324_folding  (nucleus)

4822. PAS_chr1-4_0324 Misfolding
   PAS_chr1-4_0324_folding => PAS_chr1-4_0324_misfolding  (nucleus)

4823. PAS_chr1-4_0324 Misfolding
   PAS_chr1-4_0324_misfolding => PAS_chr1-4_0324_subunit  (nucleus)

4824. PAS chr1-4 0325 ERAD misfold sec Kar2p complex
   23 ATP + 23 H2O + PAS_chr1-4_0325 => 23 ADP + 23 Phosphate + 23 H+ + PAS_chr1-4_0325_misf  (endoplasmic reticulum)

4825. PAS_chr1-4_0325_ERAD2B
   PAS_chr1-4_0325_misf => PAS_chr1-4_0325_misf_G1  (endoplasmic reticulum)

4826. PAS_chr1-4_0325_ER no real function3
   PAS_chr1-4_0325_misf_G1 => PAS_chr1-4_0325_misf_G2  (endoplasmic reticulum)

4827. PAS_chr1-4_0325_ER no real function4
   PAS_chr1-4_0325_misf_G2 => PAS_chr1-4_0325_misf_G3  (endoplasmic reticulum)

4828. PAS chr1-4 0325 GPImisfoldII
   PAS_chr1-4_0325_misf_G3 => PAS_chr1-4_0325_misf_G4  (endoplasmic reticulum)

4829. PAS_chr1-4_0325_Survaliancecplx formation of misfoled protein_Yos9p_Hrd3p_Hrd1p_Usa1p_Der1p
   PAS_chr1-4_0325_misf_G4 => PAS_chr1-4_0325_misf_G5  (endoplasmic reticulum)

4830. PAS_chr1-4_0325_cycle_accumulation
   PAS_chr1-4_0325_misf => PAS_chr1-4_0325_misf2  (endoplasmic reticulum)

4831. PAS chr1-4 0325 cycle accumulation sec acc kar2p complex
   230 ATP + 230 H2O + PAS_chr1-4_0325_misf2 => 230 ADP + 230 Phosphate + 230 H+ + PAS_chr1-4_0325_misfolding_acc  (endoplasmic reticulum)

4832. PAS chr1-4 0325 ERAD sec Dsk2p Rad23p Uba1p complex
   PAS_chr1-4_0325_misf_G6 => PAS_chr1-4_0325_misfolding  (cytoplasm)

4833. PAS_chr1-4_0325_degradation_misfolding_c
   PAS_chr1-4_0325_misfolding => PAS_chr1-4_0325_subunit  (cytoplasm)

4834. r_PAS_chr1-4_0325_subunit_degradation
   1173 H2O + 1173 ATP + PAS_chr1-4_0325_subunit => 1173 H+ + 1173 Phosphate + 29 L-Glutamine + 49 L-Glutamate + 1173 ADP + 33 L-Methionine + 82 L-Serine + 65 L-Alanine + 54 L-Aspartate + 60 Glycine + 43 L-Asparagine + 34 L-Arginine + 5 L-Tryptophan + 37 L-Phenylalanine + 52 L-Lysine + 22 L-Tyrosine + 53 L-Threonine + 10 L-Cysteine + 87 L-Leucine + 13 L-Histidine + 70 L-Valine + 35 L-Proline + 71 L-Isoleucine  (cytoplasm)

4835. PAS_chr1-4_0325_COPII_TransM_ERGL1B_sec_Sec12p_Sar1p_Sec23p_Sec24p_Bet1p_Bos1p_complex Pre budding complex forming for soluble proteins
   H2O + GTP + PAS_chr1-4_0325 => Phosphate + H+ + GDP + PAS_chr1-4_0325_COP_coated  (endoplasmic reticulum)

4836. PAS_chr1-4_0325_COPII_TransM_ERGL1B_sec_Sec12p_Sar1p_Shl23p_Lst1p_Bet1p_Bos1p_complex Pre budding complex forming for soluble proteins
   H2O + GTP + PAS_chr1-4_0325 => Phosphate + H+ + GDP + PAS_chr1-4_0325_COP_coated  (endoplasmic reticulum)

4837. PAS_chr1-4_0325 Mature
   PAS_chr1-4_0325 => PAS_chr1-4_0325_mature  (Golgi)

4838. PAS_chr1-4_0359 folding into n
   PAS_chr1-4_0359_peptide => PAS_chr1-4_0359_folding  (nucleus)

4839. PAS_chr1-4_0359 Misfolding
   PAS_chr1-4_0359_folding => PAS_chr1-4_0359_misfolding  (nucleus)

4840. PAS_chr1-4_0359 Misfolding
   PAS_chr1-4_0359_misfolding => PAS_chr1-4_0359_subunit  (nucleus)

4841. PAS chr1-4 0367 ERAD misfold sec Kar2p complex
   10 ATP + 10 H2O + PAS_chr1-4_0367 => 10 ADP + 10 Phosphate + 10 H+ + PAS_chr1-4_0367_misf  (endoplasmic reticulum)

4842. PAS_chr1-4_0367_ERAD2B
   PAS_chr1-4_0367_misf => PAS_chr1-4_0367_misf_G1  (endoplasmic reticulum)

4843. PAS_chr1-4_0367_ER no real function3
   PAS_chr1-4_0367_misf_G1 => PAS_chr1-4_0367_misf_G2  (endoplasmic reticulum)

4844. PAS_chr1-4_0367_ER no real function4
   PAS_chr1-4_0367_misf_G2 => PAS_chr1-4_0367_misf_G3  (endoplasmic reticulum)

4845. PAS chr1-4 0367 GPImisfoldII
   PAS_chr1-4_0367_misf_G3 => PAS_chr1-4_0367_misf_G4  (endoplasmic reticulum)

4846. PAS chr1-4 0367 sec Ubc6p Ubc7p Hrd1p Hrd3p Der1p complex
   PAS_chr1-4_0367_misf_G4 => PAS_chr1-4_0367_misf_G5  (endoplasmic reticulum)

4847. PAS_chr1-4_0367_ERADM2_sec_Ubc6p_Ubc7p_Doa10p_complex
   PAS_chr1-4_0367_misf_G4 => PAS_chr1-4_0367_misf_G5  (endoplasmic reticulum)

4848. PAS_chr1-4_0367_cycle_accumulation
   PAS_chr1-4_0367_misf => PAS_chr1-4_0367_misf2  (endoplasmic reticulum)

4849. PAS chr1-4 0367 cycle accumulation sec acc kar2p complex
   100 ATP + 100 H2O + PAS_chr1-4_0367_misf2 => 100 ADP + 100 Phosphate + 100 H+ + PAS_chr1-4_0367_misfolding_acc  (endoplasmic reticulum)

4850. PAS chr1-4 0367 ERAD sec Dsk2p Rad23p Uba1p complex
   PAS_chr1-4_0367_misf_G6 => PAS_chr1-4_0367_misfolding  (cytoplasm)

4851. PAS_chr1-4_0367_degradation_misfolding_c
   PAS_chr1-4_0367_misfolding => PAS_chr1-4_0367_subunit  (cytoplasm)

4852. r_PAS_chr1-4_0367_subunit_degradation
   499 H2O + 499 ATP + PAS_chr1-4_0367_subunit => 499 H+ + 499 Phosphate + 10 L-Glutamine + 15 L-Glutamate + 499 ADP + 11 L-Methionine + 21 L-Serine + 21 L-Alanine + 20 L-Aspartate + 22 Glycine + 15 L-Asparagine + 15 L-Arginine + 11 L-Tryptophan + 25 L-Phenylalanine + 22 L-Lysine + 23 L-Tyrosine + 22 L-Threonine + 5 L-Cysteine + 44 L-Leucine + 19 L-Histidine + 22 L-Valine + 17 L-Proline + 25 L-Isoleucine  (cytoplasm)

4853. PAS_chr1-4_0367_COPII_TransM_ERGL1B_sec_Sec12p_Sar1p_Sec23p_Sec24p_Bet1p_Bos1p_complex Pre budding complex forming for soluble proteins
   H2O + GTP + PAS_chr1-4_0367 => Phosphate + H+ + GDP + PAS_chr1-4_0367_COP_coated  (endoplasmic reticulum)

4854. PAS_chr1-4_0367_COPII_TransM_ERGL1B_sec_Sec12p_Sar1p_Shl23p_Lst1p_Bet1p_Bos1p_complex Pre budding complex forming for soluble proteins
   H2O + GTP + PAS_chr1-4_0367 => Phosphate + H+ + GDP + PAS_chr1-4_0367_COP_coated  (endoplasmic reticulum)

4855. PAS_chr1-4_0367 Mature
   PAS_chr1-4_0367 => PAS_chr1-4_0367_mature  (Golgi)

4856. PAS_chr1-4_0371 folding into m
   PAS_chr1-4_0371_peptide => PAS_chr1-4_0371_folding  (mitochondrion)

4857. PAS_chr1-4_0371 Misfolding
   PAS_chr1-4_0371_folding => PAS_chr1-4_0371_misfolding  (mitochondrion)

4858. PAS_chr1-4_0371 Misfolding
   PAS_chr1-4_0371_misfolding => PAS_chr1-4_0371_subunit  (mitochondrion)

4859. PAS_chr1-4_0381_degradation_misfolding_c
   PAS_chr1-4_0381_misfolding => PAS_chr1-4_0381_subunit  (cytoplasm)

4860. r_PAS_chr1-4_0381_subunit_degradation
   1280 H2O + 1280 ATP + PAS_chr1-4_0381_subunit => 1280 H+ + 1280 Phosphate + 32 L-Glutamine + 36 L-Glutamate + 1280 ADP + 28 L-Methionine + 67 L-Serine + 51 L-Alanine + 43 L-Aspartate + 59 Glycine + 60 L-Asparagine + 30 L-Arginine + 18 L-Tryptophan + 63 L-Phenylalanine + 41 L-Lysine + 35 L-Tyrosine + 62 L-Threonine + 15 L-Cysteine + 128 L-Leucine + 24 L-Histidine + 58 L-Valine + 37 L-Proline + 99 L-Isoleucine  (cytoplasm)